# beta-Alanine metabolism - Methanothermobacter sp. EMTCatA1
KEGG pathway mete00410
Organism: Methanothermobacter sp. EMTCatA1 (Prokaryotes > Archaea > Methanobacteriota > Methanothermobacter)
Derived from the reference map by orthology, which does not show that the pathway is active here.
Class: Metabolism > Metabolism of other amino acids

## Reactions
beta-Alanine => D-4'-Phosphopantothenate. ATP + (R)-4-Phosphopantoate + beta-Alanine <=> AMP + Diphosphate + D-4'-Phosphopantothenate (R09379, EC 6.3.2.36). Catalysed by 4-phosphopantoate---beta-alanine ligase: tca_00400.
L-Aspartate => beta-Alanine. L-Aspartate <=> beta-Alanine + CO2 (R00489, EC 4.1.1.11). Catalysed by tyrosine decarboxylase / aspartate 1-decarboxylase: tca_01072.
